Tyrosine metabolism in Parasutterella excrementihominis YIT 11859
Subsystem of 762966.3 (emmamglass/ProbioticsAndWomensHealth), a genome-scale metabolic model of Parasutterella excrementihominis YIT 11859. It holds 6 reactions and 4 genes.
The model file names no subsystems; reactions are grouped by the subsystem or pathway that their identifiers have in BiGG, VMH, KEGG or MetaCyc, so a group may be only a fragment of its pathway.
Identifiers like bbay:A4V04_03555 are KEGG genes, often of other species, which seem to stand in for this genome's matching genes.

1. 3-Fumarylpyruvate Fumarylhydrolase, EC 3.7.1.-, 3.7.1.20, 3.7.1.5
   3-Fumarylpyruvate + H2O -> Pyruvate + Fumarate + H+  (cytosol)
   Genes: bbay:A4V04_03555

2. 3,4-Dihydroxyphenylglycolaldehyde Reductase, EC 1.1.1.1
   3,4-Dihydroxymandelaldehyde + NADH + H+ <-> 3,4-Dihydroxyphenylethyleneglycol + NAD  (cytosol)
   Genes: dhd:Dhaf_3921

3. 3,4-Dihydroxyphenylacetate:oxygen 2,3-oxidoreductase (decyclizing), EC 1.13.11.15
   Homoprotocatechuate + O2 -> 5-Carboxymethyl-2-hydroxymuconic semialdehyde + H+  (cytosol)
   Genes: salq:SYNTR_2221

4. L Tyrosine Carboxy Lyase Tyramine Forming, EC 4.1.1.25, 4.1.1.28
   H+ + L-Tyrosine -> Tyramine + CO2  (cytosol)
   Genes: mag:amb2852

5. 3,4-Dihydroxy-L-Phenylalanine Carboxy-Lyase, EC 4.1.1.25, 4.1.1.28
   L-Dopa + H+ -> Dopamine + CO2  (cytosol)
   Genes: mag:amb2852

6. 4-Hydroxyphenylpyruvate:oxygen oxidoreductase (decarboxylating), EC 1.2.3.13
   2 p-hydroxyphenylpyruvate + O2 -> 2 4-Hydroxyphenylacetate + 2 CO2  (cytosol)